One subsystem of EMBL GEMs Porphyromonas asaccharolytica DSM 20707, a genome-scale metabolic model of Porphyromonas asaccharolytica DSM 20707: 20 reactions and 5 genes.
The model file names no subsystems; reactions are grouped by the subsystem or pathway that their identifiers have in BiGG, VMH, KEGG or MetaCyc, so a group may be only a fragment of its pathway.

1. Acetoacetate transport via proton symport
   Acetoacetate [extracellular space] + H+ [extracellular space] <-> Acetoacetate [cytosol] + H+ [cytosol]

2. Acetaldehyde reversible transport
   Acetaldehyde [extracellular space] <-> Acetaldehyde [cytosol]
   Genes: none (spontaneous)

3. ARGtiDF
   L-Arginine [extracellular space] <-> L-Arginine [cytosol]

4. Choline transport via proton symport
   Choline [extracellular space] + H+ [extracellular space] <-> Choline [cytosol] + H+ [cytosol]

5. CO2 transporter via diffusion
   CO2 [extracellular space] <-> CO2 [cytosol]
   Genes: none (spontaneous)

6. M-diaminopimelic acid ABC transport
   ATP [cytosol] + H2O [cytosol] + Meso-2,6-Diaminoheptanedioate [extracellular space] -> Meso-2,6-Diaminoheptanedioate [cytosol] + ADP [cytosol] + H+ [cytosol] + Phosphate [cytosol]

7. Ethanolamine transport via diffusion  extracellular
   Ethanolamine [extracellular space] <-> Ethanolamine [cytosol]

8. D-glucose transport in via proton symport
   D-Glucose [extracellular space] + H+ [extracellular space] -> D-Glucose [cytosol] + H+ [cytosol]
   Genes: WP_044211184.1

9. Glycolate transport via proton symport, reversible
   Glycolate [extracellular space] + H+ [extracellular space] <-> Glycolate [cytosol] + H+ [cytosol]

10. H2O transport via diffusion
   H2O [extracellular space] <-> H2O [cytosol]
   Genes: none (spontaneous)

11. H2St
   Hydrogen sulfide [extracellular space] <-> Hydrogen sulfide [cytosol]
   Genes: none (spontaneous)

12. Indole transport via proton symport, reversible
   H+ [extracellular space] + Indole [extracellular space] <-> H+ [cytosol] + Indole [cytosol]

13. Potassium reversible transport  via proton symport
   H+ [extracellular space] + Potassium [extracellular space] -> H+ [cytosol] + Potassium [cytosol]
   Genes: PORAS_RS03365 [WP_013760182_1]

14. L methionine reversible transport via proton symport
   H+ [extracellular space] + L-Methionine [extracellular space] <-> H+ [cytosol] + L-Methionine [cytosol]

15. Sodium proton antiporter  HNA is 11
   Sodium [cytosol] + H+ [extracellular space] -> H+ [cytosol] + Sodium [extracellular space]
   Genes: PORAS_RS07500 [WP_013760786_1] or nhaA [WP_013760787_1]

16. Ammonia reversible transport
   Ammonium [extracellular space] <-> Ammonium [cytosol]
   Genes: none (spontaneous)

17. O2 transport  diffusion
   O2 [extracellular space] <-> O2 [cytosol]
   Genes: none (spontaneous)

18. Pyridoxine transport via diffusion
   Pyridoxine [extracellular space] <-> Pyridoxine [cytosol]

19. Spermidine transport out via proton antiport
   Spermidine [cytosol] + H+ [extracellular space] -> H+ [cytosol] + Spermidine [extracellular space]

20. Urea transport via facilitate diffusion
   Urea [extracellular space] <-> Urea [cytosol]
   Genes: PORAS_RS02090 [WP_013759995_1]

Subsystem: Transport, extracellular